A KEGG organism pathway
Organism: Vibrio sp. MA40-2
Genes are placed on KEGG's reference pathway by orthology. The organism may not use every step.
Only part of this genome's gene assignments is listed here.

Reactions:
- L-Methionine => S-Adenosyl-L-methionine. Orthophosphate + Diphosphate + S-Adenosyl-L-methionine <=> ATP + L-Methionine + H2O (R00177, EC 2.5.1.6). Catalysed by S-adenosylmethionine synthetase: metK (ACLKML_09980).
- Tetrahydrofolate <=> 5,10-Methylenetetrahydrofolate. [Protein]-S8-aminomethyldihydrolipoyllysine + Tetrahydrofolate <=> Dihydrolipoylprotein + 5,10-Methylenetetrahydrofolate + Ammonia (R04125, EC 2.1.2.10). Catalysed by glycine cleavage system T protein (aminomethyltransferase): gcvT (ACLKML_01850).
- 5,10-Methenyltetrahydrofolate => Folinic acid. Folinic acid <=> 5,10-Methenyltetrahydrofolate + H2O (R02300, EC 2.1.2.10). Catalysed by glycine cleavage system T protein (aminomethyltransferase): gcvT.
- 10-Formyltetrahydrofolate => Tetrahydrofolate. 10-Formyltetrahydrofolate + H2O <=> Formate + Tetrahydrofolate (R00944, EC 3.5.1.10). Catalysed by formyltetrahydrofolate deformylase: purU (ACLKML_15905).
- 10-Formyltetrahydrofolate <=> Tetrahydrofolate. 10-Formyltetrahydrofolate + 1-(5'-Phosphoribosyl)-5-amino-4-imidazolecarboxamide <=> Tetrahydrofolate + 1-(5'-Phosphoribosyl)-5-formamido-4-imidazolecarboxamide (R04560, EC 2.1.2.3). Catalysed by phosphoribosylaminoimidazolecarboxamide formyltransferase / IMP cyclohydrolase: purH (ACLKML_12765).

The pathway described above: One carbon pool by folate - Vibrio sp. MA40-2
KEGG pathway via00670
Class: Metabolism > Metabolism of cofactors and vitamins
